AGORA2 Streptococcus agalactiae GB00891: CoA synthesis
Organism: Streptococcus agalactiae GB00891
10 reactions and 11 genes.

1. 2 dehydropantoate formaldehyde lyase 3 methyl 2 oxobutanoate forming
   2-Dehydropantoate ⇌ 3-methyl-2-oxobutanoate + formaldehyde  (cytosol)
   Genes: SAG0347_RS115200
   MetaNetX MNXR7147

2. acyl-carrier protein synthase, EC 2.7.8.7
   apoprotein + Coenzyme A → acyl carrier protein + proton + adenosine 3,5-bismonophosphate(4-)  (cytosol)
   Genes: SAG0347_RS116380 or (WP_000448265.1 or SAG0347_RS116305)
   MetaNetX MNXR81542

3. 2-dehydropantoate 2-reductase, EC 1.1.1.169
   2-Dehydropantoate + proton + Nicotinamide adenine dinucleotide phosphate - reduced → Nicotinamide adenine dinucleotide phosphate + (R)-Pantoate  (cytosol)
   Genes: 1154938.3.1171.peg

4. Pantothenate Kinase, EC 2.7.1.33
   ATP + (R)-Pantothenate → D-4-Phosphopantothenate + ADP + proton  (cytosol)
   Genes: 1154938.3.1578_7.peg
   Rhea 16376; KEGG R03018; MetaNetX MNXR103050

5. Phosphopantothenate-Cysteine Ligase, EC 6.3.2.-, 6.3.2.5
   D-4-Phosphopantothenate + ATP + L-cysteine → N-((R)-4-Phosphopantothenoyl)-L-cysteine + AMP + proton + Diphosphate  (cytosol)
   Genes: SAG0347_RS112315
   Rhea 25159; KEGG R04230; MetaNetX MNXR103120

6. Phosphopantothenoylcysteine Decarboxylase, EC 4.1.1.36
   N-((R)-4-Phosphopantothenoyl)-L-cysteine + proton → Carbon dioxide + Pantetheine 4-phosphate  (cytosol)
   Genes: 1154938.3.1700.peg
   Rhea 16796; KEGG R03269; MetaNetX MNXR103098

7. Phosphopantetheine Adenylyltransferase (Ec 2.7.7.3)
   ATP + proton + Pantetheine 4-phosphate → Dephospho-CoA + Diphosphate  (cytosol)
   Genes: 1154938.3.509_15.peg
   MetaNetX MNXR4514

8. Dephospho Coenzyme A Kinase, EC 2.7.1.24
   ATP + Dephospho-CoA → ADP + Coenzyme A + proton  (cytosol)
   Genes: 1154938.3.1837_12.peg
   Rhea 18248; KEGG R00130; MetaNetX MNXR97762

9. ATP:Pantothenate 4-Phosphotransferase, EC 2.7.1.33
   ATP + pantetheine ⇌ ADP + proton + Pantetheine 4-phosphate  (cytosol)
   Genes: 1154938.3.1578_7.peg
   MetaNetX MNXR5843

10. (R)-4-Phosphopantothenate:L-Cysteine Ligase Ec:6.3.2.5
   D-4-Phosphopantothenate + CTP + L-cysteine → N-((R)-4-Phosphopantothenoyl)-L-cysteine + CMP + proton + Diphosphate  (cytosol)
   Genes: 1154938.3.1699.peg
   MetaNetX MNXR4400